Organism: Mus musculus
Category: Metabolic

Description:
A triglyceride (TG, triacylglycerol, TAG, or triacylglyceride) is an ester derived from glycerol and three fatty acids. Triglycerides are the main constituents of body fat in humans and other animals, as well as vegetable fat. They are also present in the blood to enable the bidirectional transference of adipose fat and blood glucose from the liver, and are a major component of human skin oils (Wikipedia). De novo biosynthesis of triglycerides is also known as the phosphatidic acid pathway, and it is mainly associated with the liver and adipose tissue. All membrane-localized enzymes are coloured dark green in the image. First, dihydroxyacetone phosphate (or glycerone phosphate) from glycolysis is used by the cytosolic enzyme glycerol-3-phosphate dehydrogenase [NAD(+)] to synthesize sn-glycerol 3-phosphate. Second, the mitochondrial outer membrane enzyme glycerol-3-phosphate acyltransferase esterifies an acyl-group to the sn-1 position of sn-glycerol 3-phosphate to form 1-acyl-sn-glycerol 3-phosphate (lysophosphatidic acid or LPA). The next three steps are localized to the endoplasmic reticulum membrane. The enzyme 1-acyl-sn-glycerol-3-phosphate acyltransferase converts LPA into phosphatidic acid (1,2-diacyl-sn-glycerol 3-phosphate) by esterifying an acyl-group to the sn-2 position of the glycerol backbone. Next, magnesium-dependent phosphatidate phosphatase catalyzes the conversion of phosphatidic acid into diacylglycerol. Last, the enzyme diacylglycerol O-acyltransferase synthesizes triacylglycerol from diacylglycerol and a fatty acyl-CoA.

Reactions and transport:
1. NADH + Dihydroxyacetone phosphate + Hydrogen Ion => NAD + Glycerol 3-phosphate; enzyme: Glycerol-3-phosphate dehydrogenase [NAD(+)], cytoplasmic (Gpd1)
2. Stearoyl-CoA + Glycerol 3-phosphate => Coenzyme A + LPA(18:0/0:0); enzyme: Glycerol-3-phosphate acyltransferase 1, mitochondrial (Gpam)
3. Transport: LPA(18:0/0:0) [Mitochondrial Outer Membrane] => LPA(18:0/0:0) [Endoplasmic Reticulum Membrane]
4. LPA(18:0/0:0) + Eicosadienoyl-CoA => Coenzyme A + PA(18:0/20:2(11Z,14Z)); enzyme: 1-acyl-sn-glycerol-3-phosphate acyltransferase beta (Agpat2)
5. Water + PA(18:0/20:2(11Z,14Z)) => Phosphate + DG(18:0/20:2(11Z,14Z)/0:0); enzyme: Phosphatidate phosphatase LPIN1 (Lpin1)
6. DG(18:0/20:2(11Z,14Z)/0:0) + Erucoyl-CoA => TG(18:0/20:2(11Z,14Z)/22:1(13Z)) + Coenzyme A; enzyme: Diacylglycerol O-acyltransferase 1 (Dgat1)

Linked pathways:
Glycolysis via Dihydroxyacetone phosphate

Proteins:
Diacylglycerol O-acyltransferase 1 (Dgat1, Q9Z2A7); Glycerol-3-phosphate acyltransferase 1, mitochondrial (Gpam, Q61586); Phosphatidate phosphatase LPIN1 (Lpin1, Q91ZP3); 1-acyl-sn-glycerol-3-phosphate acyltransferase beta (Agpat2, Q8K3K7); Glycerol-3-phosphate dehydrogenase [NAD(+)], cytoplasmic (Gpd1, P13707)

Metabolites:
Coenzyme A; DG(18:0/20:2(11Z,14Z)/0:0); Dihydroxyacetone phosphate; Eicosadienoyl-CoA; Erucoyl-CoA; Glycerol 3-phosphate; Hydrogen Ion; LPA(18:0/0:0); NAD; NADH; PA(18:0/20:2(11Z,14Z)); Phosphate; Stearoyl-CoA; TG(18:0/20:2(11Z,14Z)/22:1(13Z)); Water

Pathway: De Novo Triacylglycerol Biosynthesis TG(18:0/20:2(11Z,14Z)/22:1(13Z)) (SMP0065984, PW066994)